One subsystem of AGORA2 Bacteroides vulgatus ERR1022358, a genome-scale metabolic model of Bacteroides vulgatus ERR1022358, version 2.01: 23 reactions and 11 genes.

reaction | equation | compartment | EC | gene rule | PMID
(R)-2,3-Dihydroxy-3-methylpentanoate:NADP+ oxidoreductase | (R)-2,3-Dihydroxy-3-methylpentanoate + NADP+ ⇌ (R)-3-Hydroxy-3-methyl-2-oxopentanoate + H+ + NADPH | cytosol | 1.1.1.86 | ERR1022358.contigs.RAST.CDS.2430 | -
(S)-2-Aceto-2-hydroxybutanoate isomerase | (S)-2-Aceto-2-hydroxybutanoate ⇌ (R)-3-Hydroxy-3-methyl-2-oxopentanoate | cytosol | 1.1.1.86, 5.4.99.3 | ERR1022358.contigs.RAST.CDS.2430 | -
dihydroxy-acid dehydratase (2,3-dihydroxy-3-methylbutanoate) | (R)-2,3-Dihydroxy-3-methylbutanoate → 3-methyl-2-oxobutanoate + H2O | cytosol | 4.2.1.9 | ERR1022358.contigs.RAST.CDS.2434 | -
3-methyl-2-oxobutanoate synthase | 3-Carboxy-3-hydroxy-4-methylpentanoate + CoA + H+ ⇌ 3-methyl-2-oxobutanoate + Acetyl-CoA + H2O | cytosol | 2.3.3.13, 4.1.3.12 | ERR1022358.contigs.RAST.CDS.72 | -
Valine Transaminase | 2-Oxoglutarate + L-valine ⇌ 3-methyl-2-oxobutanoate + L-glutamate | cytosol | 2.6.1.42, 2.6.1.6 | ERR1022358.contigs.RAST.CDS.834 | -
Isoleucine Transaminase | 2-Oxoglutarate + L-isoleucine ⇌ 3-methyl-2-oxopentanoate + L-glutamate | cytosol | 2.6.1.42 | ERR1022358.contigs.RAST.CDS.834 | -
2-oxoisovalerate dehydrogenase (acylating; 3-methyl-2-oxopentanoate) | 3-methyl-2-oxopentanoate + CoA + NAD+ → 2-methylbutanoyl-CoA(4-) + CO2 + NADH | cytosol | 1.2.1.25 | - | -
Leucine Transaminase | 2-Oxoglutarate + L-leucine ⇌ 4-methyl-2-oxopentanoate + L-glutamate | cytosol | 2.6.1.42, 2.6.1.6, 2.6.1.67 | ERR1022358.contigs.RAST.CDS.834 | -
2-oxoisovalerate dehydrogenase (acylating; 4-methyl-2-oxopentaoate) | 4-methyl-2-oxopentanoate + CoA + NAD+ ⇌ CO2 + Isovaleryl-CoA + NADH | cytosol | 1.2.1.25 | - | -
Dihydroxy-acid dehydratase (2,3-dihydroxy-3-methylpentanoate) | (R)-2,3-Dihydroxy-3-methylpentanoate → 3-methyl-2-oxopentanoate + H2O | cytosol | 4.2.1.9 | ERR1022358.contigs.RAST.CDS.2434 | -
3-isopropylmalate dehydrogenase (EC 1.1.1.85) | 3-Carboxy-2-hydroxy-4-methylpentanoate + NAD+ ⇌ 3-Carboxy-4-methyl-2-oxopentanoate + H+ + NADH | cytosol | 1.1.1.85 | ERR1022358.contigs.RAST.CDS.76 | -
2-Oxo-4-methyl-3-carboxypentanoate decarboxylation | 3-Carboxy-4-methyl-2-oxopentanoate + H+ → 4-methyl-2-oxopentanoate + CO2 | cytosol | 1.1.1.85 | - | -
3-isopropylmalate dehydratase | 3-Carboxy-2-hydroxy-4-methylpentanoate ⇌ 2-Isopropylmaleate + H2O | cytosol | 4.2.1.33 | ERR1022358.contigs.RAST.CDS.74 or ERR1022358.contigs.RAST.CDS.73 or (ERR1022358.contigs.RAST.CDS.74 and ERR1022358.contigs.RAST.CDS.73) | -
2-isopropylmalate hydratase | 2-Isopropylmaleate + H2O ⇌ 3-Carboxy-3-hydroxy-4-methylpentanoate | cytosol | 4.2.1.33 | ERR1022358.contigs.RAST.CDS.74 or ERR1022358.contigs.RAST.CDS.73 or (ERR1022358.contigs.RAST.CDS.73 and ERR1022358.contigs.RAST.CDS.74) | -
ketol-acid reductoisomerase (2,3-dihydroxy-3-methylbutanoate) | (R)-2,3-Dihydroxy-3-methylbutanoate + NADP+ ⇌ (S)-2-Acetolactate + H+ + NADPH | cytosol | 1.1.1.86 | ERR1022358.contigs.RAST.CDS.2430 | -
2-Acetolactate pyruvate-lyase (carboxylating) | (S)-2-Acetolactate + Thiamine diphosphate ⇌ Hydroxy ethyl Thiamin diphosphate + Pyruvate | cytosol | 2.2.1.6 | ERR1022358.contigs.RAST.CDS.2433 and ERR1022358.contigs.RAST.CDS.2432 | -
(S)-2-Aceto-2-hydroxybutanoate pyruvate-lyase (carboxylating) | 2-Oxobutanoate + Hydroxy ethyl Thiamin diphosphate ⇌ (S)-2-Aceto-2-hydroxybutanoate + Thiamine diphosphate | cytosol | 2.2.1.6 | ERR1022358.contigs.RAST.CDS.2432 and ERR1022358.contigs.RAST.CDS.2433 | -
pyruvatethiamin diphosphate acetaldehydetransferase | H+ + Pyruvate + Thiamine diphosphate → CO2 + Hydroxy ethyl Thiamin diphosphate | cytosol | 2.2.1.6 | ERR1022358.contigs.RAST.CDS.2433 and ERR1022358.contigs.RAST.CDS.2432 | -
(S)-2-Acetolactate isomerase | (S)-2-Acetolactate ⇌ 2-Oxo-3-hydroxyisovalerate | cytosol | 5.4.99.3, 1.1.1.86 | ERR1022358.contigs.RAST.CDS.2430 | -
ketol-acid reductoisomerase (2,3-dihydroxy-3-methylbutanoate) | (R)-2,3-Dihydroxy-3-methylbutanoate + NADP+ ⇌ 2-Oxo-3-hydroxyisovalerate + H+ + NADPH | cytosol | 1.1.1.86 | ERR1022358.contigs.RAST.CDS.2430 | -
Leucine oxidation by gut bacteria | 2 H2O + 3 L-leucine → CO2 + 2 Isocaproate + Isovalerate, 3-Methylbutanoate + 3 Ammonium | cytosol | - | - | -
Methylmalonyl Coenzyme A Decarboxylase | H+ + (S)-methylmalonyl-CoA(5-) → CO2 + Propanoyl-CoA | cytosol | 4.1.1.9 | ERR1022358.contigs.RAST.CDS.2503 or ERR1022358.contigs.RAST.CDS.2500 | -
Valine oxidation by gut bacteria | 4 H2O + 5 L-valine → CO2 + H+ + 6 Isobutyrate, 2-Methylpropanoate + 5 Ammonium | cytosol | - | - | -

Genes: ERR1022358.contigs.RAST.CDS.2430, ERR1022358.contigs.RAST.CDS.72, ERR1022358.contigs.RAST.CDS.2432, ERR1022358.contigs.RAST.CDS.2433, ERR1022358.contigs.RAST.CDS.2434, ERR1022358.contigs.RAST.CDS.834, ERR1022358.contigs.RAST.CDS.76, ERR1022358.contigs.RAST.CDS.74, ERR1022358.contigs.RAST.CDS.73, ERR1022358.contigs.RAST.CDS.2503, ERR1022358.contigs.RAST.CDS.2500

Subsystem: Valine, leucine, and isoleucine metabolism